De Novo Triacylglycerol Biosynthesis TG(8:0/i-17:0/12:0) (PW163941)

Organism: Bos taurus
Category: Metabolic
Propagated by homology from PW038566

Description
A triglyceride (TG, triacylglycerol, TAG, or triacylglyceride) is an ester derived from glycerol and three fatty acids. Triglycerides are the main constituents of body fat in humans and other animals, as well as vegetable fat. They are also present in the blood to enable the bidirectional transference of adipose fat and blood glucose from the liver, and are a major component of human skin oils. (Wikipedia) De novo biosynthesis of triglycerides is also known as the phosphatidic acid pathway, and it is mainly associated with the liver and adipose tissue. All membrane-localized enzymes are coloured dark green in the image. First, dihydroxyacetone phosphate (or glycerone phosphate) from glycolysis is used by the cytosolic enzyme glycerol-3-phosphate dehydrogenase [NAD(+)] to synthesize sn-glycerol 3-phosphate. Second, the mitochondrial outer membrane enzyme glycerol-3-phosphate acyltransferase esterifies an acyl-group to the sn-1 position of sn-glycerol 3-phosphate to form 1-acyl-sn-glycerol 3-phosphate (lysophosphatidic acid or LPA). The next three steps are localized to the endoplasmic reticulum membrane. The enzyme 1-acyl-sn-glycerol-3-phosphate acyltransferase converts LPA into phosphatidic acid (1,2-diacyl-sn-glycerol 3-phosphate) by esterifying an acyl-group to the sn-2 position of the glycerol backbone. Next, magnesium-dependent phosphatidate phosphatase catalyzes the conversion of phosphatidic acid into diacylglycerol. Last, the enzyme diacylglycerol O-acyltransferase synthesizes triacylglycerol from diacylglycerol and a fatty acyl-CoA.

Reactions among these elements
1. Dihydroxyacetone phosphate + NADH => Glycerol 3-phosphate + NAD; enzyme: Glycerol-3-phosphate dehydrogenase [NAD(+)], cytoplasmic (GPD1)
2. Octanoyl-CoA + Glycerol 3-phosphate => Coenzyme A + LysoPA(8:0/0:0); enzyme: Glycerol-3-phosphate acyltransferase (GNPAT)
3. LysoPA(8:0/0:0) + Isoheptadecanoyl-CoA => Coenzyme A + PA(8:0/i-17:0); enzyme: 1-Acyl-sn-glycerol-3-phosphate acyltransferase (AGPAT1)
4. PA(8:0/i-17:0) + Water => DG(8:0/i-17:0/0:0) + Phosphate; enzyme: Phosphatidate phosphatase
5. DG(8:0/i-17:0/0:0) + Lauroyl-CoA => TG(8:0/i-17:0/12:0) + Coenzyme A; enzyme: Diacylglycerol O-acyltransferase

Proteins
Glycerol-3-phosphate dehydrogenase [NAD(+)], cytoplasmic (GPD1, Q5EA88)

Metabolites
Coenzyme A; DG(8:0/i-17:0/0:0); Dihydroxyacetone phosphate; Glycerol 3-phosphate; Hydrogen Ion; Isoheptadecanoyl-CoA; Lauroyl-CoA; LysoPA(8:0/0:0); NAD; NADH; Octanoyl-CoA; PA(8:0/i-17:0); Phosphate; TG(8:0/i-17:0/12:0); Water